One subsystem of Path2Models BMID000000141307, a genome-scale metabolic model of Isoptericola variabilis (strain 225): 19 reactions and 10 genes.
The model assigns no subsystems; reactions are grouped by the KEGG pathway of their KEGG reaction, so a group may be only a fragment of its pathway. Arrows are two-way because the pipeline did not curate directions.

reaction | equation | compartment | EC | gene rule | PMID
Pyridoxamine-5'-phosphate:oxygen oxidoreductase (deaminating) | H2O + pyridoxamine 5'-phosphate(1-) + dioxygen ⇌ NH4(+) + pyridoxal 5'-phosphate + hydrogen peroxide | intracellular | 1.4.3.5 | Isova_2019 or MetaCyc_GI39_2056_MONOMER | -
Pyridoxamine:oxygen oxidoreductase (deaminating) | H2O + dioxygen + pyridoxaminium(1+) ⇌ NH4(+) + hydrogen peroxide + pyridoxal | intracellular | 1.4.3.5 | Isova_2019 | -
ATP:pyridoxal 5'-phosphotransferase | H(+) + pyridoxal 5'-phosphate + ADP ⇌ ATP + pyridoxal | intracellular | 2.7.1.35 | Isova_2913 | -
Pyridoxine:oxygen oxidoreductase (deaminating) | dioxygen + pyridoxine ⇌ hydrogen peroxide + pyridoxal | intracellular | 1.1.3.12, 1.4.3.5 | Isova_2019 | -
Pyridoxine:NADP+ 4-oxidoreductase | H(+) + pyridoxal + NADPH ⇌ pyridoxine + NADP(+) | intracellular | 1.1.1.65 | Isova_2019 | -
ATP:pyridoxine 5'-phosphotransferase | H(+) + pyridoxine 5'-phosphate(2-) + ADP ⇌ ATP + pyridoxine | intracellular | 2.7.1.-, 2.7.1.35 | Isova_2913 | -
pyridoxine-5'-phosphate phosphohydrolase | H2O + pyridoxine 5'-phosphate(2-) ⇌ pyridoxine + phosphate | intracellular | 3.1.3.74 | Isova_2913 | -
pyridoxal-5'-phosphate phosphohydrolase | pyridoxal + phosphate ⇌ pyridoxal 5'-phosphate + H2O | intracellular | 3.1.3.74 | Isova_2913 | -
Pyridoxal 5-phosphate synthase | H(+) + pyridoxal 5'-phosphate + 3 H2O + L-glutamate + phosphate ⇌ D-ribulose 5-phosphate(2-) + L-glutamine zwitterion + D-glyceraldehyde 3-phosphate | intracellular | 4.3.3.6 | Isova_1657 or Isova_1659 | -
Pyridoxine 5-phosphate:oxygen oxidoreductase | dioxygen + pyridoxine 5'-phosphate(2-) ⇌ pyridoxal 5'-phosphate + hydrogen peroxide | intracellular | 1.4.3.5 | Isova_2019 or MetaCyc_GI39_2056_MONOMER | -
ATP:pyridoxal 5'-phosphotransferase | H(+) + pyridoxamine 5'-phosphate(1-) + ADP ⇌ ATP + pyridoxaminium(1+) | intracellular | 2.7.1.35 | Isova_2913 | -
pyridoxamine-5'-phosphate phosphohydrolase | H2O + pyridoxamine 5'-phosphate(1-) ⇌ pyridoxaminium(1+) + phosphate | intracellular | 3.1.3.74 | Isova_2913 | -
R07406 | 2 H(+) + (2S)-2-amino-3-oxo-4-(phosphonatooxy)butanoate ⇌ 3-ammonio-2-oxopropyl phosphate(1-) + CO(2) | intracellular | 1.1.1.262 | - | -
pyridoxine 5'-phosphate synthase | H(+) + 2 H2O + pyridoxine 5'-phosphate(2-) + phosphate ⇌ 3-ammonio-2-oxopropyl phosphate(1-) + 1-deoxy-D-xylulose 5-phosphate(2-) | intracellular | 2.6.99.2 | - | -
O-Phospho-4-hydroxy-L-threonine phospho-lyase (adding water) | H2O + 4-(phosphonooxy)-L-threonine ⇌ 4-hydroxy-L-threonine + phosphate | intracellular | 4.2.3.1 | Isova_2315 | -
O-Phospho-4-hydroxy-L-threonine:2-oxoglutarate aminotransferase | 2-oxoglutarate + 4-(phosphonooxy)-L-threonine ⇌ (R)-3-hydroxy-2-oxo-4-(phosphonatoooxy)butanoate + L-glutamate | intracellular | 2.6.1.52 | Isova_2582 or MetaCyc_GI39_2630_MONOMER | -
4-phospho-D-erythronate:NAD+ 2-oxidoreductase | H(+) + NADH(2-) + (R)-3-hydroxy-2-oxo-4-(phosphonatoooxy)butanoate ⇌ 4-O-phosphonato-D-erythronate(3-) + NAD(+) | intracellular | 1.1.1.290 | MetaCyc_GI39_1288_MONOMER | -
D-erythrose 4-phosphate:NAD+ oxidoreductase | H2O + D-erythrose 4-phosphate(2-) + NAD(+) ⇌ 2 H(+) + NADH(2-) + 4-O-phosphonato-D-erythronate(3-) | intracellular | 1.2.1.72 | MetaCyc_GI39_1513_MONOMER | -
NAD-dependent threonine 4-phosphate dehydrogenase | 2 H(+) + NADH(2-) + (2S)-2-amino-3-oxo-4-(phosphonatooxy)butanoate ⇌ 4-(phosphonooxy)-L-threonine + NAD(+) | intracellular | 1.1.1.262 | - | -

Subsystem: Vitamin B6 metabolism